neolinustatin bioactivation in Blautia producta
Subsystem of YL58 (AGStecher/OMM12-Resource), a genome-scale metabolic model of Blautia producta. It holds 15 reactions and 4 genes.

1. cellobiose glucohydrolase (rxn00020_c0), EC 3.2.1.21
   H2O + CELB => 2 beta-D-Glucose  (cytosol)
   Genes: QQQ91644_1 or QQQ94715_1 or QQQ94729_1 or QQQ95052_1

2. cellobiose glucohydrolase (rxn00222_c0), EC 3.2.1.21
   H2O + CELB => 2 D-Glucose  (cytosol)
   Genes: QQQ91644_1 or QQQ94715_1 or QQQ94729_1 or QQQ95052_1

3. beta-glucosidase (methyl-alpha-D-glucoside) (rxn09978_c0), EC 3.2.1.21
   H2O + alpha-Methyl-D-glucoside <=> D-Glucose + Methanol  (cytosol)
   Genes: QQQ91644_1 or QQQ94715_1 or QQQ94729_1 or QQQ95052_1

4. beta-glucosidase (rxn09979_c0), EC 3.2.1.21
   H2O + beta-Methylglucoside <=> D-Glucose + Methanol  (cytosol)
   Genes: QQQ91644_1 or QQQ94715_1 or QQQ94729_1 or QQQ95052_1

5. beta-D-Glucosyl-2-coumarinate glucohydrolase (rxn03402_c0), EC 3.2.1.21
   H2O + beta-D-Glucosyl-2-coumarinate => D-Glucose + 2-Coumarinate  (cytosol)
   Genes: QQQ91644_1 or QQQ94715_1 or QQQ94729_1 or QQQ95052_1

6. D-Glucoside glucohydrolase (rxn06403_c0), EC 3.2.1.21
   H2O + D-Glucoside => D-Glucose + ROH  (cytosol)
   Genes: QQQ91644_1 or QQQ94715_1 or QQQ94729_1 or QQQ95052_1

7. Cyanoglycoside glucohydrolase (rxn06823_c0), EC 3.2.1.21
   H2O + Cyanoglycoside => D-Glucose + Cyanohydrin  (cytosol)
   Genes: QQQ91644_1 or QQQ94715_1 or QQQ94729_1 or QQQ95052_1

8. cellobiose glucohydrolase (rxn15007_c0), EC 3.2.1.21
   H2O + beta-Cellobiose => 2 beta-D-Glucose  (cytosol)
   Genes: QQQ91644_1 or QQQ94715_1 or QQQ94729_1 or QQQ95052_1

9. cellobiose glucohydrolase (rxn15033_c0), EC 3.2.1.21
   H2O + alpha-Cellobiose => 2 ALPHA-D-GLUCOSE  (cytosol)
   Genes: QQQ91644_1 or QQQ94715_1 or QQQ94729_1 or QQQ95052_1

10. Cyanoglycoside glucohydrolase (rxn15501_c0), EC 3.2.1.21
   H2O + Cyanoglycoside => beta-D-Glucose + Cyanohydrin  (cytosol)
   Genes: QQQ91644_1 or QQQ94715_1 or QQQ94729_1 or QQQ95052_1

11. Cyanoglycoside glucohydrolase (rxn15502_c0), EC 3.2.1.21
   H2O + Cyanoglycoside => Cyanohydrin + ALPHA-D-GLUCOSE  (cytosol)
   Genes: QQQ91644_1 or QQQ94715_1 or QQQ94729_1 or QQQ95052_1

12. beta-D-Glucosyl-2-coumarinate glucohydrolase (rxn15505_c0), EC 3.2.1.21
   H2O + beta-D-Glucosyl-2-coumarinate => beta-D-Glucose + 2-Coumarinate  (cytosol)
   Genes: QQQ91644_1 or QQQ94715_1 or QQQ94729_1 or QQQ95052_1

13. beta-D-Glucosyl-2-coumarinate glucohydrolase (rxn15506_c0), EC 3.2.1.21
   H2O + beta-D-Glucosyl-2-coumarinate => 2-Coumarinate + ALPHA-D-GLUCOSE  (cytosol)
   Genes: QQQ91644_1 or QQQ94715_1 or QQQ94729_1 or QQQ95052_1

14. 1,4-beta-D-Glucan glucohydrolase (rxn15575_c0), EC 3.2.1.21
   H2O + Cellulose => beta-D-Glucose  (cytosol)
   Genes: QQQ91644_1 or QQQ94715_1 or QQQ94729_1 or QQQ95052_1

15. Extracellular cellulose degradation (rxn90112_c0), EC 3.2.1.21
   499 H2O + Cellulose-e0 => 500 D-Glucose  (extracellular space)
   Genes: QQQ91644_1 or QQQ94715_1 or QQQ94729_1 or QQQ95052_1